Published model iRC1080: Cholesterol metabolism
Organism: an organism that the file does not name
5 reactions and 5 genes.
The model file names no subsystems; reactions are grouped by the subsystem or pathway that their identifiers have in BiGG, VMH, KEGG or MetaCyc, so a group may be only a fragment of its pathway.

1. 5alpha-cholest-7-en-3beta-ol delta7-delta8-isomerase (CHLSTD78I), EC 5.3.3.5
   Zymostenol => Lathosterol  (cytosol)
   Genes: CRv4_Au5.s12.g4221.t1 or CRv4_Au5.s12.g4222.t1

2. lathosterol, NADPH:oxygen 5-oxidoreductase (LTHSTRLOR), EC 1.14.21.6
   H+ + Lathosterol + NADPH + O2 => Cholesta-5,7-dien-3beta-ol + 2 H2O + NADP+  (cytosol)
   Genes: CRv4_Au5.s16.g6338.t1

3. desmosterol reductase (DSMSTOLR), EC 1.3.1.72
   Desmosterol + H+ + NADPH => Cholesterol + NADP+  (cytosol)

4. lanosterol,NADPH:oxygen oxidoreductase (14-methyl cleaving) (LNS14DM)
   2 H+ + Lanosterol + 3 NADPH + 3 O2 <=> 4,4-Dimethyl-5alpha-cholesta-8,14,24-trien-3beta-ol + Formate + 4 H2O + 3 NADP+  (cytosol)
   Genes: CRv4_Au5.s2.g8646.t1

5. squalene monooxygenase (SMO), EC 1.14.13.132, 1.14.14.17, 1.14.99.7
   H+ + NADPH + O2 + Squalene <=> (S)-Squalene-2,3-epoxide + H2O + NADP+  (cytosol)
   Genes: CRv4_Au5.s15.g5960.t1

Genes: CRv4_Au5.s12.g4221.t1, CRv4_Au5.s12.g4222.t1, CRv4_Au5.s2.g8646.t1, CRv4_Au5.s16.g6338.t1, CRv4_Au5.s15.g5960.t1